One subsystem of Path2Models BMID000000141406, a genome-scale metabolic model of Wolbachia pipientis wMel: 14 reactions and 3 genes.
The model assigns no subsystems; reactions are grouped by the KEGG pathway of their KEGG reaction, so a group may be only a fragment of its pathway. Arrows are two-way because the pipeline did not curate directions.

reaction | equation | compartment | EC | gene rule | PMID
thiosulfate:cyanide sulfurtranserase | H(+) + hydrogen cyanide + trioxidosulfanidosulfate(1-) <=> H(+) + isothiocyanic acid + HSO(3)(-) | intracellular | 2.8.1.1 | MetaCyc_FBGN0038080_MONOMER | -
AMP,sulfite:glutathione-disulfide oxidoreductase (adenosine-5'-phosphosulfate-forming) | H(+) + AMP + glutathione disulfide(2-) + HSO(3)(-) <=> adenosine 5'-phosphosulfate + 2 glutathione | intracellular | 1.8.4.9 | - | -
ATP:adenylylsulfate 3'-phosphotransferase | H(+) + 3'-phosphoadenosine-5'-phosphosulfate + ADP <=> adenosine 5'-phosphosulfate + ATP | intracellular | 2.7.1.25 | MetaCyc_FBGN0020389_MONOMER | -
ATP:sulfate adenylyltransferase | H(+) + ATP + sulfate <=> diphosphate(3-) + adenosine 5'-phosphosulfate | intracellular | 2.7.7.4 | MetaCyc_FBGN0020389_MONOMER | -
Sulfite:oxygen oxidoreductase | H2O + dioxygen + HSO(3)(-) <=> H(+) + hydrogen peroxide + sulfate | intracellular | 1.8.3.1 | MetaCyc_FBGN0030966_MONOMER | -
hydrogen-sulfide:NADP+ oxidoreductase | 3 H2O + 3 NADP(+) + hydrogen sulfide <=> 3 H(+) + 3 NADPH + HSO(3)(-) | intracellular | 1.8.1.2, 1.8.2.2 | - | -
hydrogen-sulfide:acceptor oxidoreductase | 3 H2O + hydrogen sulfide + an oxidized electron acceptor <=> 6 H(+) + AH2 + HSO(3)(-) | intracellular | 1.8.99.1 | - | -
Trithionate: (acceptor) oxidoreductase | (O(3)S.S.SO(3))(2-) + H2O + 2 H2O + an oxidized electron acceptor <=> AH2 + 3 HSO(3)(-) | intracellular | 1.8.99.3 | - | -
Taurine, 2-oxoglutarate:O2 oxidoreductase (sulfite-forming) | CO(2) + ammonioacetaldehyde + succinate(2-) + HSO(3)(-) <=> 2-oxoglutarate + taurine + dioxygen | intracellular | 1.14.11.17 | - | -
Hydrogen-sulfide:ferredoxin oxidoreductase | 8 H(+) + 3 reduced ferredoxin + HSO(3)(-) <=> 3 oxidized ferredoxin + 3 H2O + hydrogen sulfide | intracellular | 1.8.7.1 | - | -
O3-acetyl-L-serine:hydrogen-sulfide 2-amino-2-carboxyethyltransferase | acetate + L-cysteine zwitterion <=> O-acetyl-L-serine zwitterion + hydrogen sulfide | intracellular | 2.5.1.47, 2.5.1.49, 2.5.1.65, 4.2.99.8 | - | -
acetyl-CoA:L-serine O-acetyltransferase | CoA + O-acetyl-L-serine zwitterion <=> acetyl-CoA(4-) + L-serine | intracellular | 2.3.1.30 | - | -
adenosine 3',5'-bisphosphate,sulfite:oxidized-thioredoxin oxidoreductase (3'-phosphoadenosine-5'-phosphosulfate -forming) | H(+) + thioredoxin disulfide + adenosine 3',5'-bisphosphate + HSO(3)(-) <=> thioredoxin + 3'-phosphoadenosine-5'-phosphosulfate | intracellular | 1.8.4.8 | - | -
S,S-Dimethyl-beta-propiothetin dimethyl-sulfide-lyase | H(+) + acrylate + dimethyl sulfide <=> S,S-dimethyl-beta-propiothetin | intracellular | 4.4.1.3 | - | -

Subsystem: Sulfur metabolism